Lactobacillus parakefiri DSM 10551 (Tjmoutinho/Lactobacillus): Pentose phosphate pathway
Organism: Lentilactobacillus parakefiri DSM 10551
15 reactions and 36 genes.
The model file names no subsystems; reactions are grouped by the subsystem or pathway that their identifiers have in BiGG, VMH, KEGG or MetaCyc, so a group may be only a fragment of its pathway.

1. ATP:D-ribose 5-phosphotransferase, EC 2.7.1.15
   ATP + D-Ribose <=> ADP + H+ + ribose-5-phosphate  (cytosol)
   Genes: 1423787_._3_._peg_._2944 or 1423787_._3_._peg_._4096 or 1423787_._3_._peg_._4967

2. ATP:D-ribose-5-phosphate diphosphotransferase, EC 2.7.6.1
   ATP + ribose-5-phosphate <=> AMP + H+ + PRPP  (cytosol)
   Genes: 1423787_._3_._peg_._4099 or 1423787_._3_._peg_._4828 or 1423787_._3_._peg_._4970 or 1423787_._3_._peg_._816

3. D-Ribose 1,5-phosphomutase, EC 5.4.2.2, 5.4.2.7
   Ribose 1-phosphate <=> ribose-5-phosphate  (cytosol)
   Genes: 1423787_._3_._peg_._2857 or (1423787_._3_._peg_._218 or 1423787_._3_._peg_._3605)

4. ATP:2-dehydro-3-deoxy-D-gluconate 6-phosphotransferase, EC 2.7.1.178, 2.7.1.45
   ATP + 2-keto-3-deoxygluconate <=> ADP + H+ + 2-Keto-3-deoxy-6-phosphogluconate  (cytosol)
   Genes: 1423787_._3_._peg_._1126 or 1423787_._3_._peg_._1397 or 1423787_._3_._peg_._3182 or 1423787_._3_._peg_._3931

5. 2-dehydro-3-deoxy-D-gluconate-6-phosphate D-glyceraldehyde-3-phosphate-lyase, EC 4.1.2.-, 4.1.2.14
   2-Keto-3-deoxy-6-phosphogluconate <=> Pyruvate + Glyceraldehyde3-phosphate  (cytosol)
   Genes: (1423787_._3_._peg_._1510 or 1423787_._3_._peg_._636) and (1423787_._3_._peg_._1510 or 1423787_._3_._peg_._636)

6. 2-deoxy-D-ribose-5-phosphate acetaldehyde-lyase (D-glyceraldehyde-3-phosphate-forming), EC 4.1.2.4
   deoxyribose-5-phosphate <=> Acetaldehyde + Glyceraldehyde3-phosphate  (cytosol)
   Genes: 1423787_._3_._peg_._2858

7. ATP:(R)-glycerate 2-phosphotransferase, EC 2.7.1.-, 2.7.1.165, 2.7.1.31
   ATP + Glycerate <=> ADP + H+ + 2-Phospho-D-glycerate  (cytosol)
   Genes: 1423787_._3_._peg_._1921

8. 2-Deoxy-D-ribose 1-phosphate 1,5-phosphomutase, EC 5.4.2.7
   deoxyribose-1-phosphate <=> deoxyribose-5-phosphate  (cytosol)
   Genes: 1423787_._3_._peg_._2857

9. Deoxyribokinase, EC 2.7.1.15
   ADP + H+ + deoxyribose-5-phosphate <=> ATP + Thyminose  (cytosol)
   Genes: 1423787_._3_._peg_._2944 or 1423787_._3_._peg_._4096 or 1423787_._3_._peg_._4967

10. ATP:D-Gluconate 6-phosphotransferase, EC 2.7.1.12
   ATP + GLCN <=> ADP + H+ + 6-Phospho-D-gluconate  (cytosol)
   Genes: (1423787_._3_._peg_._1182 or 1423787_._3_._peg_._1446 or 1423787_._3_._peg_._2837 or 1423787_._3_._peg_._3072) or (1423787_._3_._peg_._1182 or 1423787_._3_._peg_._1446 or 1423787_._3_._peg_._2837 or 1423787_._3_._peg_._3072)

11. 6-Phospho-D-gluconate:NADP+ 2-oxidoreductase (decarboxylating), EC 1.1.1.351, 1.1.1.44
   NADP + 6-Phospho-D-gluconate => NADPH + CO2 + D-Ribulose5-phosphate  (cytosol)
   Genes: 1423787_._3_._peg_._1465 or 1423787_._3_._peg_._2331 or 1423787_._3_._peg_._358 or 1423787_._3_._peg_._3654

12. D-Ribulose-5-phosphate 3-epimerase, EC 5.1.3.1
   D-Ribulose5-phosphate <=> D-Xylulose5-phosphate  (cytosol)
   Genes: 1423787_._3_._peg_._2316 or 1423787_._3_._peg_._59

13. D-Xylulose 5-phosphate D-glyceraldehyde-3-phosphate-lyase (adding phosphate; acetyl-phosphate-forming), EC 4.1.2.22, 4.1.2.9
   Phosphate + D-Xylulose5-phosphate => H2O + Glyceraldehyde3-phosphate + Acetylphosphate  (cytosol)
   Genes: 1423787_._3_._peg_._1063 or 1423787_._3_._peg_._1337 or 1423787_._3_._peg_._2356 or 1423787_._3_._peg_._375

14. beta-D-Glucose-6-phosphate:NADP+ 1-oxoreductase, EC 1.1.1.49
   NADP + beta-D-Glucose 6-phosphate <=> NADPH + H+ + 6-phospho-D-glucono-1-5-lactone  (cytosol)
   Genes: 1423787_._3_._peg_._2333 or 1423787_._3_._peg_._3655

15. 6-Phospho-D-glucono-1,5-lactone lactonohydrolase, EC 3.1.1.31
   H2O + 6-phospho-D-glucono-1-5-lactone => H+ + 6-Phospho-D-gluconate  (cytosol)
   Genes: 1423787_._3_._peg_._1078 or 1423787_._3_._peg_._1353

Genes: 1423787_._3_._peg_._1510, 1423787_._3_._peg_._636, 1423787_._3_._peg_._2944, 1423787_._3_._peg_._4096, 1423787_._3_._peg_._4967, 1423787_._3_._peg_._1126, 1423787_._3_._peg_._1397, 1423787_._3_._peg_._3182, 1423787_._3_._peg_._3931, 1423787_._3_._peg_._2316, 1423787_._3_._peg_._59, 1423787_._3_._peg_._1921, 1423787_._3_._peg_._1078, 1423787_._3_._peg_._1353, 1423787_._3_._peg_._2857, 1423787_._3_._peg_._2858, 1423787_._3_._peg_._4099, 1423787_._3_._peg_._4828, 1423787_._3_._peg_._4970, 1423787_._3_._peg_._816, 1423787_._3_._peg_._1465, 1423787_._3_._peg_._2331, 1423787_._3_._peg_._358, 1423787_._3_._peg_._3654, 1423787_._3_._peg_._1063, 1423787_._3_._peg_._1337, 1423787_._3_._peg_._2356, 1423787_._3_._peg_._375, 1423787_._3_._peg_._1182, 1423787_._3_._peg_._1446, 1423787_._3_._peg_._2837, 1423787_._3_._peg_._3072, 1423787_._3_._peg_._2333, 1423787_._3_._peg_._3655, 1423787_._3_._peg_._218, 1423787_._3_._peg_._3605